Drug metabolism in Homo sapiens (part 2 of 4)
Subsystem of blankName (saracardoso/Metabolic_Models), a genome-scale metabolic model of Homo sapiens. It holds 572 reactions and 55 genes.

146. 6CSMVitr (MAR12914)
   6'-beta-carboxy-simvastatin-lactone form [cytosol] → 6'-beta-carboxy-simvastatin-lactone form [endoplasmic reticulum] Closed in the default model.

147. 6HMSMVitr (MAR12917)
   6'-beta-hydroxy-methyl-simvastatin-lactone form [cytosol] → 6'-beta-hydroxy-methyl-simvastatin-lactone form [endoplasmic reticulum] Closed in the default model.

148. 6OHFVSitr (MAR12921)
   6-hydroxy-fluvastatin [cytosol] → 6-hydroxy-fluvastatin [endoplasmic reticulum] Closed in the default model.

149. 6OHFVSGLUitr (MAR12922)
   6-hydroxy-fluvastatin-glucuronide [cytosol] → 6-hydroxy-fluvastatin-glucuronide [endoplasmic reticulum] Closed in the default model.

150. AM1ACCSitr (MAR12929)
   AM1Ac (cyclosporine) [cytosol] → AM1Ac (cyclosporine) [endoplasmic reticulum] Closed in the default model.

151. AM1CGLCitr (MAR12933)
   AM1c-glucuronide (cyclosporine) [cytosol] → AM1c-glucuronide (cyclosporine) [endoplasmic reticulum] Closed in the default model.

152. CARIBUPGLU_Sitr (MAR12937)
   S-carboxy ibuprofen glucuronide [cytosol] → S-carboxy ibuprofen glucuronide [endoplasmic reticulum] Closed in the default model.

153. CRVSM31itr (MAR12942)
   cerivastatin-M31 [cytosol] → cerivastatin-M31 [endoplasmic reticulum] Closed in the default model.

154. DEOXFVSitx (MAR12944)
   deoxy-fluvastatin-dinor [cytosol] → deoxy-fluvastatin-dinor [peroxisome] Closed in the default model.

155. DESFVSitr (MAR12945)
   N-desisopropyl-fluvastatin [cytosol] → N-desisopropyl-fluvastatin [endoplasmic reticulum] Closed in the default model.

156. EPOXTACitr (MAR12947)
   31-O-Desmethyl,19-Hydroxy,37, 39-Epoxy-tacrolimus [cytosol] → 31-O-Desmethyl,19-Hydroxy,37, 39-Epoxy-tacrolimus [endoplasmic reticulum] Closed in the default model.

157. FVSTETitr (MAR12950)
   des-isopropyl-dihydro-fluvastatin-tetranor [cytosol] → des-isopropyl-dihydro-fluvastatin-tetranor [endoplasmic reticulum] Closed in the default model.

158. glucuronidation of des-isopropyl-dihydro-fluvastatin-tetranor (MAR12721)
   UDP-glucuronate + des-isopropyl-dihydro-fluvastatin-tetranor → H+ + UDP + des-isopropyl-dihydro-fluvastatin-tetranor-glucuronide  (endoplasmic reticulum)
   Evidence: PMID 8104114 Closed in the default model.

159. FVSTETGLUitr (MAR12951)
   des-isopropyl-dihydro-fluvastatin-tetranor-glucuronide [cytosol] → des-isopropyl-dihydro-fluvastatin-tetranor-glucuronide [endoplasmic reticulum] Closed in the default model.

160. GLC3MEACPitr (MAR12952)
   glucuronide-conjugate of 3-methoxy-acetaminophen [cytosol] → glucuronide-conjugate of 3-methoxy-acetaminophen [endoplasmic reticulum] Closed in the default model.

161. GTACMPitr (MAR12954)
   glucuronide-thiomethyl-acetaminophen conjugate [cytosol] → glucuronide-thiomethyl-acetaminophen conjugate [endoplasmic reticulum] Closed in the default model.

162. LSTN1GLUCitr (MAR12958)
   Losartan-N1-glucuronide [cytosol] → Losartan-N1-glucuronide [endoplasmic reticulum] Closed in the default model.

163. LSTNM1itr (MAR12960)
   Losartan-M1 [cytosol] → Losartan-M1 [endoplasmic reticulum] Closed in the default model.

164. LSTNM2itr (MAR12961)
   Losartan-M2 [cytosol] → Losartan-M2 [endoplasmic reticulum] Closed in the default model.

165. LSTNM4itr (MAR12962)
   Losartan-M4 (glucuronide derivative) [cytosol] → Losartan-M4 (glucuronide derivative) [endoplasmic reticulum] Closed in the default model.

166. LSTNM5itr (MAR12963)
   Losartan-M5 [cytosol] → Losartan-M5 [endoplasmic reticulum] Closed in the default model.

167. NDERSVitr (MAR12970)
   N-desmethyl-rosuvastatin [cytosol] → N-desmethyl-rosuvastatin [endoplasmic reticulum] Closed in the default model.

168. PTVSTM3itr (MAR12978)
   pitavastatin-M3 [cytosol] → pitavastatin-M3 [endoplasmic reticulum] Closed in the default model.

169. RSVLACitr (MAR12981)
   rosuvastatin-5S-lactone [cytosol] → rosuvastatin-5S-lactone [endoplasmic reticulum] Closed in the default model.

170. TMDM3itr (MAR12988)
   Torasemide-M3 [cytosol] → Torasemide-M3 [endoplasmic reticulum] Closed in the default model.

171. TMDM5itr (MAR12989)
   Torasemide-M5 [cytosol] → Torasemide-M5 [endoplasmic reticulum] Closed in the default model.

172. TSACMGLUCitr (MAR12990)
   thiomethyl-sulphoxide-acetaminophen-glucuronide [cytosol] → thiomethyl-sulphoxide-acetaminophen-glucuronide [endoplasmic reticulum] Closed in the default model.

173. H2O2itr (MAR13002)
   H2O2 [endoplasmic reticulum] ⇌ H2O2 [cytosol]
   MetaNetX MNXR98640

174. UDPRIBc (MAR13003)
   H2O + NAD+ + UDP-glucuronate → CO2 + NADH + udp-ribose  (cytosol) Closed in the default model.

175. PAPSitr (MAR13005)
   PAPS [endoplasmic reticulum] → PAPS [cytosol] Closed in the default model.

176. sulphation of acetaminophen in hepatocytes (MAR12468), EC 2.8.2.1
   PAPS + acetaminophen/paracetamol → H+ + PAP + sulphate-conjugate-acetaminophen  (cytosol)
   Genes: SULT1A1
   Evidence: PMID 2088871, 11535246, 9194521, 11215692 Closed in the default model.

177. efflux of acetaminophen-sulphate into hepatic vein (MAR12850)
   ATP [cytosol] + H2O [cytosol] + sulphate-conjugate-acetaminophen [cytosol] → ADP [cytosol] + H+ [cytosol] + Pi [cytosol] + sulphate-conjugate-acetaminophen [extracellular]
   Genes: ABCC3 or ABCC4
   Evidence: PMID 17640958 Closed in the default model.

178. conjugation of cyclosporine with sulphate for excretion in hepatocytes (MAR12552)
   PAPS + cyclosporine → H+ + PAP + cyclosporine-sulphate  (cytosol)
   Evidence: PMID 8361996 Closed in the default model.

179. efflux of cyclosporine-sulphate into bile (MAR12553)
   ATP [cytosol] + H2O [cytosol] + cyclosporine-sulphate [cytosol] → ADP [cytosol] + H+ [cytosol] + Pi [cytosol] + cyclosporine-sulphate [extracellular]
   Evidence: PMID 8361996, 8595701, 3276417, 1788988 Closed in the default model.

180. efflux of cyclosporine-sulphate into hepatic vein (MAR12554)
   cyclosporine-sulphate [cytosol] → cyclosporine-sulphate [extracellular]
   Evidence: PMID 8361996, 8595701, 3276417, 1788988 Closed in the default model.

181. sulphation of thiomethyl-acetaminophen conjugate in hepatocytes (MAR12848)
   PAPS + thiomethyl-conjugate-acetaminophen → H+ + PAP + sulphate-conjugate of thiomethyl-acetaminophen  (cytosol)
   Evidence: PMID 1026559 Closed in the default model.

182. efflux of sulphate-thiomethyl-acetaminophen conjugate into hepatic vein (MAR12849)
   ATP [cytosol] + H2O [cytosol] + sulphate-conjugate of thiomethyl-acetaminophen [cytosol] → ADP [cytosol] + H+ [cytosol] + Pi [cytosol] + sulphate-conjugate of thiomethyl-acetaminophen [extracellular]
   Evidence: PMID 1026559, 11215692 Closed in the default model.

183. sulphation of thiomethyl-sulphoxide-conjugate of acetaminophen in hepatocytes (MAR12874)
   PAPS + thiomethyl-sulphoxide-conjugate-acetaminophen → H+ + PAP + thiomethyl-sulphoxide-acetaminophen-sulphate  (cytosol)
   Evidence: PMID 1026559 Closed in the default model.

184. efflux of thiomethyl-sulphoxide-acetaminophen-sulphate into hepatic vein (MAR12875)
   ATP [cytosol] + H2O [cytosol] + thiomethyl-sulphoxide-acetaminophen-sulphate [cytosol] → ADP [cytosol] + H+ [cytosol] + Pi [cytosol] + thiomethyl-sulphoxide-acetaminophen-sulphate [extracellular]
   Evidence: PMID 1026559, 11215692 Closed in the default model.

185. oxidation of tacrolimus in hepatocytes (MAR12308), EC 1.14.13.-, 1.14.14.1
   H+ + NADPH + O2 + Tacrolimus → H2O + NADP+ + 12-HT or M-VI, 12-hydroxy tacrolimus  (endoplasmic reticulum)
   Genes: CYP3A5 or CYP3A4
   Evidence: PMID 16501005, 12190331, 7536652, 1382896, 17965516 Closed in the default model.

186. 12HTACRitr (MAR12876)
   12-HT or M-VI, 12-hydroxy tacrolimus [endoplasmic reticulum] → 12-HT or M-VI, 12-hydroxy tacrolimus [cytosol] Closed in the default model.

187. efflux of 12-hydroxy tacrolimus into intestinal lumen by ABC transporter (MAR12309)
   ATP [cytosol] + H2O [cytosol] + 12-HT or M-VI, 12-hydroxy tacrolimus [cytosol] → ADP [cytosol] + H+ [cytosol] + Pi [cytosol] + 12-HT or M-VI, 12-hydroxy tacrolimus [extracellular]
   Evidence: PMID 12190331 Closed in the default model.

188. exit of 12-hydroxy tacrolimus into portal blood (MAR12310)
   12-HT or M-VI, 12-hydroxy tacrolimus [cytosol] → 12-HT or M-VI, 12-hydroxy tacrolimus [extracellular]
   Evidence: PMID 12676880, 8732283, 12676880 Closed in the default model.

189. demethylation of 13-O-desmethyl-tacrolimus to 13,31-O-Didesmethyl-tacrolimus in hepatocytes (MAR12311)
   H+ + SAH + 13-O-desmethyl tacrolimus, 13-DMT or M-I → SAM + 13,31-O-Didesmethyl-tacrolimus  (endoplasmic reticulum)
   Evidence: PMID 12190331, 7536652, 17965516 Closed in the default model.

190. 13HTACRitr (MAR12877)
   13,31-O-Didesmethyl-tacrolimus [endoplasmic reticulum] → 13,31-O-Didesmethyl-tacrolimus [cytosol] Closed in the default model.

191. efflux of 13,31-O-Didesmethyl-tacrolimus into bile (MAR12313)
   ATP [cytosol] + H2O [cytosol] + 13,31-O-Didesmethyl-tacrolimus [cytosol] → ADP [cytosol] + H+ [cytosol] + Pi [cytosol] + 13,31-O-Didesmethyl-tacrolimus [extracellular]
   Evidence: PMID 10348790, 17965516, 12190331, 7534100 Closed in the default model.

192. exit of 13,31-O-Didesmethyl-tacrolimus into hepatic vein (MAR12314)
   13,31-O-Didesmethyl-tacrolimus [cytosol] → 13,31-O-Didesmethyl-tacrolimus [extracellular]
   Evidence: PMID 10348790, 17965516, 12190331, 7534100 Closed in the default model.

193. demethylation of 31-O-desmethyl-tacrolimus to 13,31-O-Didesmethyl-tacrolimus in hepatocytes (MAR12312)
   H+ + SAH + 31-DMT or M-II, 31-O-desmethyl tacrolimus → SAM + 13,31-O-Didesmethyl-tacrolimus  (endoplasmic reticulum)
   Evidence: PMID 12190331, 7536652, 17965516 Closed in the default model.

194. demthylation of tacrolimus to 13-O-desmethyl tacrolimus in hepatocytes (MAR12315)
   H+ + SAH + Tacrolimus → SAM + 13-O-desmethyl tacrolimus, 13-DMT or M-I  (endoplasmic reticulum)
   Evidence: PMID 16501005, 12190331, 7536652, 1382896 Closed in the default model.

195. demthylation of 13-O-desmethyl tacrolimus to 13,15-O-didesmethyl tacrolimus in hepatocytes (MAR12322)
   H+ + SAH + 13-O-desmethyl tacrolimus, 13-DMT or M-I → SAM + 13,15-O-didesmethyl tacrolimus  (endoplasmic reticulum)
   Evidence: PMID 16501005, 12190331, 7536652, 1382896 Closed in the default model.

196. 1513TACRitr (MAR12879)
   13,15-O-didesmethyl tacrolimus [endoplasmic reticulum] → 13,15-O-didesmethyl tacrolimus [cytosol] Closed in the default model.

197. efflux of 13,15-O-didesmethyl tacrolimus into intestinal lumen by ABC transporter (MAR12323)
   ATP [cytosol] + H2O [cytosol] + 13,15-O-didesmethyl tacrolimus [cytosol] → ADP [cytosol] + H+ [cytosol] + Pi [cytosol] + 13,15-O-didesmethyl tacrolimus [extracellular]
   Evidence: PMID 12190331 Closed in the default model.

198. exit of 13,15-O-didesmethyl tacrolimus into portal blood (MAR12324)
   13,15-O-didesmethyl tacrolimus [cytosol] → 13,15-O-didesmethyl tacrolimus [extracellular]
   Evidence: PMID 12676880, 8732283, 12676880 Closed in the default model.

199. 13DMTitr (MAR13007)
   13-O-desmethyl tacrolimus, 13-DMT or M-I [endoplasmic reticulum] → 13-O-desmethyl tacrolimus, 13-DMT or M-I [cytosol] Closed in the default model.

200. efflux of 13-O-desmethyl tacrolimus into intestinal lumen by ABC transporter (MAR12316)
   ATP [cytosol] + H2O [cytosol] + 13-O-desmethyl tacrolimus, 13-DMT or M-I [cytosol] → ADP [cytosol] + H+ [cytosol] + Pi [cytosol] + 13-O-desmethyl tacrolimus, 13-DMT or M-I [extracellular]
   Evidence: PMID 12190331 Closed in the default model.

201. exit of 13-O-desmethyl tacrolimus into portal blood (MAR12317)
   13-O-desmethyl tacrolimus, 13-DMT or M-I [cytosol] → 13-O-desmethyl tacrolimus, 13-DMT or M-I [extracellular]
   Evidence: PMID 12676880, 8732283, 12676880 Closed in the default model.

202. oxidation of 4-OH-midazolam to 1,4-Dihydroxy-midazolam in hepatocytes (MAR12318), EC 1.14.13.-, 1.14.14.1
   H+ + NADPH + O2 + 4-OH-midazolam → H2O + NADP+ + 1,4-Dihydroxy-midazolam  (endoplasmic reticulum)
   Genes: CYP3A5 or CYP3A4
   Evidence: PMID 8689807, 3196361, 8185679, 18256203, 17635335 Closed in the default model.

203. 14HMDZitr (MAR12878)
   1,4-Dihydroxy-midazolam [endoplasmic reticulum] → 1,4-Dihydroxy-midazolam [cytosol] Closed in the default model.

204. efflux of 1,4-Dihydroxy-midazolam into hepatic vein (MAR12320)
   1,4-Dihydroxy-midazolam [cytosol] → 1,4-Dihydroxy-midazolam [extracellular]
   Evidence: PMID 18256203, 7199324 Closed in the default model.

205. oxidation of 1-OH-midazolam to 1,4-Dihydroxy-midazolam in hepatocytes (MAR12319), EC 1.14.13.-, 1.14.14.1
   H+ + NADPH + O2 + 1'-OH-midazolam → H2O + NADP+ + 1,4-Dihydroxy-midazolam  (endoplasmic reticulum)
   Genes: CYP3A5 or CYP3A4
   Evidence: PMID 8689807, 3196361, 8185679, 18256203, 17635335 Closed in the default model.

206. demthylation of 15-O-desmethyl tacrolimus to 13,15-O-didesmethyl tacrolimus in hepatocytes (MAR12321)
   H+ + SAH + 15-DMT or M-III, 15-O-desmethyl tacrolimus → SAM + 13,15-O-didesmethyl tacrolimus  (endoplasmic reticulum)
   Evidence: PMID 12190331, 7536652, 17965516 Closed in the default model.

207. demethylation of 15-O-desmethyl tacrolimus to 15, 31-O-Didesmethyl-tacrolimus in hepatocytes (MAR12325)
   H+ + SAH + 15-DMT or M-III, 15-O-desmethyl tacrolimus → SAM + 15,31-O-Didesmethyl-tacrolimus  (endoplasmic reticulum)
   Evidence: PMID 12190331, 7536652, 17965516 Closed in the default model.

208. 1531TACRitr (MAR12880)
   15,31-O-Didesmethyl-tacrolimus [endoplasmic reticulum] → 15,31-O-Didesmethyl-tacrolimus [cytosol] Closed in the default model.

209. efflux of 15, 31-O-Didesmethyl-tacrolimus into bile (MAR12326)
   ATP [cytosol] + H2O [cytosol] + 15,31-O-Didesmethyl-tacrolimus [cytosol] → ADP [cytosol] + H+ [cytosol] + Pi [cytosol] + 15,31-O-Didesmethyl-tacrolimus [extracellular]
   Evidence: PMID 10348790, 17965516, 12190331, 7534100 Closed in the default model.

210. exit of 15, 31-O-Didesmethyl-tacrolimus into hepatic vein (MAR12327)
   15,31-O-Didesmethyl-tacrolimus [cytosol] → 15,31-O-Didesmethyl-tacrolimus [extracellular]
   Evidence: PMID 10348790, 17965516, 12190331, 7534100 Closed in the default model.

211. demethylation of 31-O-desmethyl tacrolimus to 15, 31-O-Didesmethyl-tacrolimus in hepatocytes (MAR12328)
   H+ + SAH + 31-DMT or M-II, 31-O-desmethyl tacrolimus → SAM + 15,31-O-Didesmethyl-tacrolimus  (endoplasmic reticulum)
   Evidence: PMID 12190331, 7536652, 17965516 Closed in the default model.

212. demethylation of tacrolimus to 15-O-desmethyl tacrolimus in hepatocytes (MAR12329)
   H+ + SAH + Tacrolimus → SAM + 15-DMT or M-III, 15-O-desmethyl tacrolimus  (endoplasmic reticulum)
   Evidence: PMID 16501005, 12190331, 7536652, 1382896 Closed in the default model.

213. 15DMTitr (MAR13008)
   15-DMT or M-III, 15-O-desmethyl tacrolimus [endoplasmic reticulum] → 15-DMT or M-III, 15-O-desmethyl tacrolimus [cytosol] Closed in the default model.

214. efflux of 15-O-desmethyl tacrolimus into intestinal lumen by ABC transporter (MAR12330)
   ATP [cytosol] + H2O [cytosol] + 15-DMT or M-III, 15-O-desmethyl tacrolimus [cytosol] → ADP [cytosol] + H+ [cytosol] + Pi [cytosol] + 15-DMT or M-III, 15-O-desmethyl tacrolimus [extracellular]
   Evidence: PMID 12190331 Closed in the default model.

215. exit of 15-O-desmethyl tacrolimus into portal blood (MAR12331)
   15-DMT or M-III, 15-O-desmethyl tacrolimus [cytosol] → 15-DMT or M-III, 15-O-desmethyl tacrolimus [extracellular]
   Evidence: PMID 12676880, 8732283, 12676880 Closed in the default model.

216. glucuronidation of 1-OH-midazolam in enterocytes (MAR12335)
   UDP-glucuronate + 1'-OH-midazolam → H+ + UDP + 1'-OH-midazolam-glucuronide  (endoplasmic reticulum)
   Genes: UGT2B4 or UGT2B7 or UGT1A4
   Evidence: PMID 17998299 Closed in the default model.

217. 1HMDGLUCitr (MAR12883)
   1'-OH-midazolam-glucuronide [endoplasmic reticulum] → 1'-OH-midazolam-glucuronide [cytosol] Closed in the default model.

218. oxidation of midazolam to 1-OH-midazolam in hepatocytes (MAR12337), EC 1.14.13.-, 1.14.14.1
   H+ + NADPH + O2 + Midazolam → H2O + NADP+ + 1'-OH-midazolam  (endoplasmic reticulum)
   Genes: CYP3A5 or CYP3A4
   Evidence: PMID 8689807, 3196361, 8185679, 18256203, 17635335 Closed in the default model.

219. 1OHMDZitr (MAR12997)
   1'-OH-midazolam [endoplasmic reticulum] → 1'-OH-midazolam [cytosol] Closed in the default model.

220. efflux of 1-OH-midazolam into portal blood (MAR12338)
   1'-OH-midazolam [cytosol] → 1'-OH-midazolam [extracellular]
   Evidence: PMID 17498391 Closed in the default model.

221. conversion of 2-hydroxy-atorvastatin-acid to its lactone form in hepatocytes (MAR12339)
   ATP + 2-hydroxy-atorvastatin-acid / ortho-hydroxy-atorvastatin acid → AMP + PPi + 2-hydroxy-atorvastatin-lactone / ortho-hydroxy-atorvastatin lactone  (cytosol)
   Evidence: PMID 11038166, 14531725, 11950779 Closed in the default model.

222. conversion of 2-hydroxy-atorvastatin-lactone to its acid form in hepatocytes (MAR12343), EC 3.1.1.2
   H2O + 2-hydroxy-atorvastatin-lactone / ortho-hydroxy-atorvastatin lactone → H+ + 2-hydroxy-atorvastatin-acid / ortho-hydroxy-atorvastatin acid  (cytosol)
   Genes: PON3
   Evidence: PMID 11038166, 14531725, 11950779 Closed in the default model.

223. efflux of 2-hydroxy-atorvastatin-acid into bile (MAR12344)
   ATP [cytosol] + H2O [cytosol] + 2-hydroxy-atorvastatin-acid / ortho-hydroxy-atorvastatin acid [cytosol] → ADP [cytosol] + H+ [cytosol] + Pi [cytosol] + 2-hydroxy-atorvastatin-acid / ortho-hydroxy-atorvastatin acid [extracellular]
   Genes: ABCC2 or ABCB1
   Evidence: PMID 17470524, 16258024 Closed in the default model.

224. uptake of 2-hydroxy-atorvastatin-acid into hepatocytes (MAR12346)
   HCO3- [cytosol] + 2-hydroxy-atorvastatin-acid / ortho-hydroxy-atorvastatin acid [extracellular] → HCO3- [extracellular] + 2-hydroxy-atorvastatin-acid / ortho-hydroxy-atorvastatin acid [cytosol]
   Genes: SLCO1B1 or SLCO2B1 Closed in the default model.

225. efflux of 2-hydroxy-atorvastatin-acid into portal blood (MAR12345)
   2-hydroxy-atorvastatin-acid / ortho-hydroxy-atorvastatin acid [cytosol] → 2-hydroxy-atorvastatin-acid / ortho-hydroxy-atorvastatin acid [extracellular]
   Evidence: PMID 14531725, 9804052, 12036392, 18720283 Closed in the default model.

226. efflux of 2-hydroxy-atorvastatin-lactone into bile (MAR12350)
   ATP [cytosol] + H2O [cytosol] + 2-hydroxy-atorvastatin-lactone / ortho-hydroxy-atorvastatin lactone [cytosol] → ADP [cytosol] + H+ [cytosol] + Pi [cytosol] + 2-hydroxy-atorvastatin-lactone / ortho-hydroxy-atorvastatin lactone [extracellular]
   Genes: ABCC2 or ABCB1
   Evidence: PMID 17470524, 16258024 Closed in the default model.

227. uptake of 2-hydroxy-atorvastatin-lactone into hepatocytes (MAR12352)
   HCO3- [cytosol] + 2-hydroxy-atorvastatin-lactone / ortho-hydroxy-atorvastatin lactone [extracellular] → HCO3- [extracellular] + 2-hydroxy-atorvastatin-lactone / ortho-hydroxy-atorvastatin lactone [cytosol]
   Genes: SLCO1B1 or SLCO2B1 Closed in the default model.

228. efflux of 2-hydroxy-atorvastatin-lactone into portal blood (MAR12351)
   2-hydroxy-atorvastatin-lactone / ortho-hydroxy-atorvastatin lactone [cytosol] → 2-hydroxy-atorvastatin-lactone / ortho-hydroxy-atorvastatin lactone [extracellular]
   Evidence: PMID 14531725, 9804052, 12036392, 18720283 Closed in the default model.

229. glucuronidation of 2-hydroxy-atorvastatin-acid in hepatocytes (MAR12340), EC 2.4.1.17
   UDP-glucuronate + 2-hydroxy-atorvastatin-acid / ortho-hydroxy-atorvastatin acid → UDP + 2-hydroxy-atorvastatin-acyl-glucuronide  (endoplasmic reticulum)
   Genes: UGT1A3 or UGT1A4
   Evidence: PMID 17470524, 16258024 Closed in the default model.

230. 2HATVACIDGLUCitr (MAR12884)
   2-hydroxy-atorvastatin-acyl-glucuronide [endoplasmic reticulum] → 2-hydroxy-atorvastatin-acyl-glucuronide [cytosol] Closed in the default model.

231. efflux of 2-hydroxy-atorvastatin-acyl-glucuronide into bile (MAR12341)
   ATP [cytosol] + H2O [cytosol] + 2-hydroxy-atorvastatin-acyl-glucuronide [cytosol] → ADP [cytosol] + H+ [cytosol] + Pi [cytosol] + 2-hydroxy-atorvastatin-acyl-glucuronide [extracellular]
   Genes: ABCC2 or ABCB1
   Evidence: PMID 17470524, 16258024 Closed in the default model.

232. oxidation of atorvastatin acid to 2-hydroxy-atorvastatin-acid in hepatocytes (MAR12342), EC 1.14.13.-, 1.14.14.1
   H+ + NADPH + O2 + atorvastatin-acid → H2O + NADP+ + 2-hydroxy-atorvastatin-acid / ortho-hydroxy-atorvastatin acid  (endoplasmic reticulum)
   Genes: CYP3A5 or CYP2C8 or CYP3A4
   Evidence: PMID 14531725, 9804052, 12036392, 15998357, 16388406, 18720283 Closed in the default model.

233. 2HATVACIDitr (MAR13026)
   2-hydroxy-atorvastatin-acid / ortho-hydroxy-atorvastatin acid [endoplasmic reticulum] → 2-hydroxy-atorvastatin-acid / ortho-hydroxy-atorvastatin acid [cytosol] Closed in the default model.

234. glucuronidation of 2-hydroxy-atorvastatin-lactone in hepatocytes (MAR12347), EC 2.4.1.17
   UDP-glucuronate + 2-hydroxy-atorvastatin-lactone / ortho-hydroxy-atorvastatin lactone → H+ + UDP + 2-hydroxy-atorvastatin-lactone-glucuronide  (endoplasmic reticulum)
   Genes: UGT1A3 or UGT1A4
   Evidence: PMID 17470524, 16258024 Closed in the default model.

235. 2HATVLACGLUCitr (MAR12885)
   2-hydroxy-atorvastatin-lactone-glucuronide [endoplasmic reticulum] → 2-hydroxy-atorvastatin-lactone-glucuronide [cytosol] Closed in the default model.

236. efflux of 2-hydroxy-atorvastatin-lactone-glucuronide into bile (MAR12348)
   ATP [cytosol] + H2O [cytosol] + 2-hydroxy-atorvastatin-lactone-glucuronide [cytosol] → ADP [cytosol] + H+ [cytosol] + Pi [cytosol] + 2-hydroxy-atorvastatin-lactone-glucuronide [extracellular]
   Genes: ABCC2 or ABCB1
   Evidence: PMID 17470524, 16258024 Closed in the default model.

237. oxidation of atorvastatin lactone to 2-hydroxy-atorvastatin-lactone in hepatocytes (MAR12349), EC 1.14.13.-, 1.14.14.1
   H+ + NADPH + O2 + atorvastatin-lactone → H2O + NADP+ + 2-hydroxy-atorvastatin-lactone / ortho-hydroxy-atorvastatin lactone  (endoplasmic reticulum)
   Genes: CYP3A5 or CYP3A4
   Evidence: PMID 14531725, 9804052, 12036392, 15998357, 16388406, 18720283 Closed in the default model.

238. demethylation of tacrolimus to 31-O-desmethyl tacrolimus in hepatocytes (MAR12357)
   H+ + SAH + Tacrolimus → SAM + 31-DMT or M-II, 31-O-desmethyl tacrolimus  (endoplasmic reticulum)
   Evidence: PMID 16501005, 12190331, 7536652, 1382896 Closed in the default model.

239. 31DMTitr (MAR13011)
   31-DMT or M-II, 31-O-desmethyl tacrolimus [endoplasmic reticulum] → 31-DMT or M-II, 31-O-desmethyl tacrolimus [cytosol] Closed in the default model.

240. efflux of 31-O-desmethyl tacrolimus into intestinal lumen by ABC transporter (MAR12358)
   ATP [cytosol] + H2O [cytosol] + 31-DMT or M-II, 31-O-desmethyl tacrolimus [cytosol] → ADP [cytosol] + H+ [cytosol] + Pi [cytosol] + 31-DMT or M-II, 31-O-desmethyl tacrolimus [extracellular]
   Evidence: PMID 12190331 Closed in the default model.

241. exit of 31-O-desmethyl tacrolimus into portal blood (MAR12359)
   31-DMT or M-II, 31-O-desmethyl tacrolimus [cytosol] → 31-DMT or M-II, 31-O-desmethyl tacrolimus [extracellular]
   Evidence: PMID 12676880, 8732283, 12676880 Closed in the default model.

242. conversion of pravastatin to 3-alpha-5-beta-dihydroxy pravastatin in entercoytes (MAR12360), EC 1.14.13.-
   H+ + 2 NADPH + 2 O2 + pravastatin → 2 H2O + 2 NADP+ + 3'-alpha,5'beta-dihydroxy-pravastatin / 3'-alpha5'beta6'beta-trihydroxy pravastatin  (endoplasmic reticulum)
   Genes: CYP3A4
   Evidence: PMID 9929499, 1680649, 9804052, 11192473 Closed in the default model.

243. 35DHPVSitr (MAR12889)
   3'-alpha,5'beta-dihydroxy-pravastatin / 3'-alpha5'beta6'beta-trihydroxy pravastatin [endoplasmic reticulum] → 3'-alpha,5'beta-dihydroxy-pravastatin / 3'-alpha5'beta6'beta-trihydroxy pravastatin [cytosol] Closed in the default model.

244. 3-alpha-5-beta-dihydroxy pravastatin exit into portal blood (MAR12361)
   3'-alpha,5'beta-dihydroxy-pravastatin / 3'-alpha5'beta6'beta-trihydroxy pravastatin [cytosol] → 3'-alpha,5'beta-dihydroxy-pravastatin / 3'-alpha5'beta6'beta-trihydroxy pravastatin [extracellular]
   Evidence: PMID 11192473 Closed in the default model.

245. uptake of 3-alpha-5-beta-dihydroxy pravastatin by hepatocytes (MAR12362)
   HCO3- [cytosol] + 3'-alpha,5'beta-dihydroxy-pravastatin / 3'-alpha5'beta6'beta-trihydroxy pravastatin [extracellular] → HCO3- [extracellular] + 3'-alpha,5'beta-dihydroxy-pravastatin / 3'-alpha5'beta6'beta-trihydroxy pravastatin [cytosol]
   Genes: SLCO1B1 or SLCO2B1
   Evidence: PMID 17177112 Closed in the default model.

246. formation of 3,5-dihydrodoil simvastatin (MAR12363), EC 1.14.13.-, 1.14.14.1
   H+ + NADPH + O2 + simvastatin lactone form → NADP+ + 3',5'-dihydrodiol-simvastatin-lactone form  (endoplasmic reticulum)
   Genes: CYP2D6 or CYP3A5 or CYP2C8 or CYP3A4
   Evidence: PMID 9321523 Closed in the default model.

247. 35DSMVitr (MAR12890)
   3',5'-dihydrodiol-simvastatin-lactone form [endoplasmic reticulum] → 3',5'-dihydrodiol-simvastatin-lactone form [cytosol] Closed in the default model.

248. efflux of 3,5-dihydrodiol-simvastatin-lactone form into bile (MAR12364)
   ATP [cytosol] + H2O [cytosol] + 3',5'-dihydrodiol-simvastatin-lactone form [cytosol] → ADP [cytosol] + H+ [cytosol] + Pi [cytosol] + 3',5'-dihydrodiol-simvastatin-lactone form [extracellular] Closed in the default model.

249. conversion of 3-hydroxy-lovastatin lactone to acid form (MAR12369), EC 3.1.1.2
   H2O + 3''-hydroxy-lovastatin lactone form → H+ + 3''-hydroxy-lovastatin acid form  (cytosol)
   Genes: PON3
   Evidence: PMID 1929403 Closed in the default model.

250. release of 3-hydroxy-lovastatin acid form into bile (MAR12370)
   ATP [cytosol] + H2O [cytosol] + 3''-hydroxy-lovastatin acid form [cytosol] → ADP [cytosol] + H+ [cytosol] + Pi [cytosol] + 3''-hydroxy-lovastatin acid form [extracellular]
   Evidence: PMID 1929403 Closed in the default model.

251. oxidation of pravastatin to 3-hydroxy pravastatin in hepatocytes (MAR12375), EC 1.14.13.-, 1.14.13.30
   H+ + NADPH + O2 + pravastatin → H2O + NADP+ + 3'-S-hydroxy-pravastatin  (endoplasmic reticulum)
   Genes: CYP3A4 or CYP4F2 or CYP4F3
   Evidence: PMID 9929499, 1680649, 9804052, 11192473 Closed in the default model.

252. 3HPVSitr (MAR12894)
   3'-S-hydroxy-pravastatin [endoplasmic reticulum] → 3'-S-hydroxy-pravastatin [cytosol] Closed in the default model.

253. efflux of 3-S-hydroxy-pravastatin into bile (MAR12376)
   ATP [cytosol] + H2O [cytosol] + 3'-S-hydroxy-pravastatin [cytosol] → ADP [cytosol] + H+ [cytosol] + Pi [cytosol] + 3'-S-hydroxy-pravastatin [extracellular]
   Genes: ABCC2 or ABCB11 or ABCG2
   Evidence: PMID 16714062, 17177112 Closed in the default model.

254. 3-hydroxy pravastatin exit into portal blood (MAR12377)
   3'-S-hydroxy-pravastatin [cytosol] ⇌ 3'-S-hydroxy-pravastatin [extracellular]
   Evidence: PMID 11192473

255. uptake of 3-hydroxy pravastatin by hepatocytes (MAR12378)
   HCO3- [cytosol] + 3'-S-hydroxy-pravastatin [extracellular] → HCO3- [extracellular] + 3'-S-hydroxy-pravastatin [cytosol]
   Genes: SLCO1B1 or SLCO2B1
   Evidence: PMID 17177112 Closed in the default model.

256. 3HPVSCOAhc (MAR12991)
   ATP + CoA + 3'-S-hydroxy-pravastatin → AMP + PPi + 3'-S-hydroxy-pravastatin-CoA  (cytosol)

257. conversion of 3-hydroxy simvastatin lactone to acid form (MAR12379), EC 3.1.1.2
   H2O + 3'-hydroxy-simvastatin-lactone form → H+ + 3'-hydroxy-simvastatin-acid form  (cytosol)
   Genes: PON3
   Evidence: PMID 1976071, 9321523 Closed in the default model.

258. efflux of 3-hydroxy-simvastatin-acid form into bile (MAR12380)
   ATP [cytosol] + H2O [cytosol] + 3'-hydroxy-simvastatin-acid form [cytosol] → ADP [cytosol] + H+ [cytosol] + Pi [cytosol] + 3'-hydroxy-simvastatin-acid form [extracellular] Closed in the default model.

259. acid catalyzed rearrangement of 6-beta-hydroxy-simvastatin to 3-hydroxy simvastatin (MAR12381), EC 1.14.13.-, 1.14.14.1
   6'-beta-hydroxy simvastatin lactone → 3'-hydroxy-simvastatin-lactone form  (endoplasmic reticulum)
   Genes: CYP2D6 or CYP3A5 or CYP2C8 or CYP3A4
   Evidence: PMID 9321523, 9804052, 1976071, 1971563, 15998357, 9217719, 16388406 Closed in the default model.

260. 3HSMVitr (MAR12899)
   3'-hydroxy-simvastatin-lactone form [endoplasmic reticulum] → 3'-hydroxy-simvastatin-lactone form [cytosol] Closed in the default model.

261. isomerization of pravastatin to 3-alpha-iso-pravastatin in hepatocytes (MAR12382)
   pravastatin → 3-alpha-iso-pravastatin  (cytosol)
   Evidence: PMID 9929499, 1680649, 11192473, 9804052 Closed in the default model.

262. oxidation of acetaminophen to 3-OH-acetaminophen in hepatocytes (MAR12387), EC 1.14.13.-
   H+ + NADPH + O2 + acetaminophen/paracetamol → H2O + NADP+ + 3-hydroxy-acetaminophen  (endoplasmic reticulum)
   Genes: CYP2E1 or CYP2A6
   Evidence: PMID 11095574 Closed in the default model.

263. excretion of 4-beta-OH-gliclazide into bile (MAR12389)
   ATP [cytosol] + H2O [cytosol] + 4-beta-OH-gliclazide [cytosol] → ADP [cytosol] + H+ [cytosol] + Pi [cytosol] + 4-beta-OH-gliclazide [extracellular]
   Evidence: PMID 1794262 Closed in the default model.

264. oxidation of gliclazide to 4-beta-OH-gliclazide in hepatocytes (MAR12390)
   H+ + NADPH + O2 + Gliclazide → H2O + NADP+ + 4-beta-OH-gliclazide  (endoplasmic reticulum)
   Evidence: PMID 18204476, 1794262, 17517049, 8825191, 3984386 Closed in the default model.

265. 4BHGLZitr (MAR12903)
   4-beta-OH-gliclazide [endoplasmic reticulum] → 4-beta-OH-gliclazide [cytosol] Closed in the default model.

266. excretion of 4-beta-OH-gliclazide into hepatic vein (MAR12391)
   4-beta-OH-gliclazide [cytosol] → 4-beta-OH-gliclazide [extracellular]
   Evidence: PMID 8825191 Closed in the default model.

267. oxidation of atorvastatin acid to 4-hydroxy-atorvastatin-acid in hepatocytes (MAR12392), EC 1.14.13.-, 1.14.14.1
   H+ + NADPH + O2 + atorvastatin-acid → H2O + NADP+ + 4-hydroxy-atorvastatin-acid / para-hydroxy-atorvastatin acid  (endoplasmic reticulum)
   Genes: CYP3A5 or CYP2C8 or CYP3A4
   Evidence: PMID 14531725, 9804052, 12036392, 15998357, 16388406, 18720283 Closed in the default model.

268. 4HATVACIDitr (MAR12904)
   4-hydroxy-atorvastatin-acid / para-hydroxy-atorvastatin acid [endoplasmic reticulum] → 4-hydroxy-atorvastatin-acid / para-hydroxy-atorvastatin acid [cytosol] Closed in the default model.

269. efflux of 4-hydroxy-atorvastatin-acid into bile (MAR12394)
   ATP [cytosol] + H2O [cytosol] + 4-hydroxy-atorvastatin-acid / para-hydroxy-atorvastatin acid [cytosol] → ADP [cytosol] + H+ [cytosol] + Pi [cytosol] + 4-hydroxy-atorvastatin-acid / para-hydroxy-atorvastatin acid [extracellular]
   Genes: ABCC2 or ABCB1
   Evidence: PMID 17470524, 16258024 Closed in the default model.

270. uptake of 4-hydroxy-atorvastatin-acid into hepatocytes (MAR12396)
   HCO3- [cytosol] + 4-hydroxy-atorvastatin-acid / para-hydroxy-atorvastatin acid [extracellular] → HCO3- [extracellular] + 4-hydroxy-atorvastatin-acid / para-hydroxy-atorvastatin acid [cytosol]
   Genes: SLCO1B1 or SLCO2B1 Closed in the default model.

271. efflux of 4-hydroxy-atorvastatin-acid into portal blood (MAR12395)
   4-hydroxy-atorvastatin-acid / para-hydroxy-atorvastatin acid [cytosol] → 4-hydroxy-atorvastatin-acid / para-hydroxy-atorvastatin acid [extracellular]
   Evidence: PMID 14531725, 9804052, 12036392, 18720283 Closed in the default model.

272. conversion of 4-hydroxy-atorvastatin-lactone to its acid form in hepatocytes (MAR12398)
   ATP + 4-hydroxy-atorvastatin-acid / para-hydroxy-atorvastatin acid → AMP + PPi + 4-hydroxy-atorvastatin-lactone / para-hydroxy-atorvastatin lactone  (cytosol)
   Evidence: PMID 11038166, 14531725, 11950779 Closed in the default model.

273. conversion of 4-hydroxy-atorvastatin-lactone to its acid form in hepatocytes (MAR12393), EC 3.1.1.2
   H2O + 4-hydroxy-atorvastatin-lactone / para-hydroxy-atorvastatin lactone → H+ + 4-hydroxy-atorvastatin-acid / para-hydroxy-atorvastatin acid  (cytosol)
   Genes: PON3
   Evidence: PMID 11038166, 14531725, 11950779 Closed in the default model.

274. efflux of 4-hydroxy-atorvastatin-lactone into bile (MAR12399)
   ATP [cytosol] + H2O [cytosol] + 4-hydroxy-atorvastatin-lactone / para-hydroxy-atorvastatin lactone [cytosol] → ADP [cytosol] + H+ [cytosol] + Pi [cytosol] + 4-hydroxy-atorvastatin-lactone / para-hydroxy-atorvastatin lactone [extracellular]
   Genes: ABCC2 or ABCB1
   Evidence: PMID 17470524, 16258024 Closed in the default model.

275. uptake of 4-hydroxy-atorvastatin-lactone into hepatocytes (MAR12401)
   HCO3- [cytosol] + 4-hydroxy-atorvastatin-lactone / para-hydroxy-atorvastatin lactone [extracellular] → HCO3- [extracellular] + 4-hydroxy-atorvastatin-lactone / para-hydroxy-atorvastatin lactone [cytosol]
   Genes: SLCO1B1 or SLCO2B1 Closed in the default model.

276. efflux of 4-hydroxy-atorvastatin-lactone into portal blood (MAR12400)
   4-hydroxy-atorvastatin-lactone / para-hydroxy-atorvastatin lactone [cytosol] → 4-hydroxy-atorvastatin-lactone / para-hydroxy-atorvastatin lactone [extracellular]
   Evidence: PMID 14531725, 9804052, 12036392, 18720283 Closed in the default model.

277. oxidation of atorvastatin lactone to 4-hydroxy-atorvastatin-lactone in hepatocytes (MAR12397), EC 1.14.13.-, 1.14.14.1
   H+ + NADPH + O2 + atorvastatin-lactone → H2O + NADP+ + 4-hydroxy-atorvastatin-lactone / para-hydroxy-atorvastatin lactone  (endoplasmic reticulum)
   Genes: CYP3A5 or CYP3A4
   Evidence: PMID 14531725, 9804052, 12036392, 15998357, 16388406, 18720283 Closed in the default model.

278. 4HATVLACitr (MAR12905)
   4-hydroxy-atorvastatin-lactone / para-hydroxy-atorvastatin lactone [endoplasmic reticulum] → 4-hydroxy-atorvastatin-lactone / para-hydroxy-atorvastatin lactone [cytosol] Closed in the default model.

279. efflux of 4-OH-midazolam-glucuronide into hepatic vein (MAR12402)
   4-OH-midazolam-glucuronide [cytosol] → 4-OH-midazolam-glucuronide [extracellular]
   Evidence: PMID 18256203, 7199324 Closed in the default model.

280. glucuronidation of 4-OH-midazolam in enterocytes (MAR12403)
   UDP-glucuronate + 4-OH-midazolam → H+ + UDP + 4-OH-midazolam-glucuronide  (endoplasmic reticulum)
   Genes: UGT2B4 or UGT2B7 or UGT1A4
   Evidence: PMID 8689807, 3196361, 8185679, 18256203, 17998299 Closed in the default model.